KBase model GCF_000183135.1: Reactions with no subsystem (part 2 of 2)
Organism: Paludibacter propionicigenes WB4
219 reactions and 178 genes.

reaction | equation | compartment | EC | gene rule | PMID
rxn05365_c0: 6-methyl-3-hydroxy-octanoyl-ACP hydro-lyase | 6-methyl-3-hydroxy-octanoyl-ACP -> H2O + 6-methyl-trans-oct-2-enoyl-ACP | cytosol | 4.2.1.0 | - | -
rxn05434_c0: 6-methyl-trans-oct-2-enoyl-ACP:NAD+ oxidoreductase (A-specific) | NADH + H+ + 6-methyl-trans-oct-2-enoyl-ACP -> NAD + 6-methyl-octanoyl-ACP | cytosol | 1.3.1.0 | PALPR_RS08695 | -
rxn05367_c0: 6-methyl-octanoyl-ACP:malonyl-[acyl-carrier-protein] C-acyltransferase (decarboxylating) | Malonyl-acyl-carrierprotein- + 6-methyl-octanoyl-ACP -> CO2 + ACP + 8-methyl-3-oxo-decanoyl-ACP | cytosol | 2.3.1.0 | PALPR_RS10775 and PALPR_RS01430 and PALPR_RS05725 and PALPR_RS09220 | -
rxn05368_c0: 8-methyl-3-oxo-decanoyl-ACP:NADP+ oxidoreductase | NADPH + H+ + 8-methyl-3-oxo-decanoyl-ACP <-> NADP + 8-methyl-3-hydroxy-decanoyl-ACP | cytosol | 1.1.1.0 | PALPR_RS05730 and PALPR_RS01890 and PALPR_RS01675 | -
rxn05369_c0: 8-methyl-3-hydroxy-decanoyl-ACP hydro-lyase | 8-methyl-3-hydroxy-decanoyl-ACP -> H2O + 8-methyl-trans-dec-2-enoyl-ACP | cytosol | 4.2.1.0 | - | -
rxn05435_c0: 8-methyl-trans-dec-2-enoyl-ACP:NAD+ oxidoreductase (A-specific) | NADH + H+ + 8-methyl-trans-dec-2-enoyl-ACP -> NAD + 8-methyl-decanoyl-ACP | cytosol | 1.3.1.0 | PALPR_RS08695 | -
rxn05371_c0: 8-methyl-decanoyl-ACP:malonyl-[acyl-carrier-protein] C-acyltransferase (decarboxylating) | Malonyl-acyl-carrierprotein- + 8-methyl-decanoyl-ACP -> CO2 + ACP + 10-methyl-3-oxo-dodecanoyl-ACP | cytosol | 2.3.1.0 | PALPR_RS10775 and PALPR_RS01430 and PALPR_RS05725 and PALPR_RS09220 | -
rxn05372_c0: 10-methyl-3-oxo-dodecanoyl-ACP:NADP+ oxidoreductase | NADPH + H+ + 10-methyl-3-oxo-dodecanoyl-ACP <-> NADP + 10-methyl-3-hydroxy-dodecanoyl-ACP | cytosol | 1.1.1.0 | PALPR_RS05730 and PALPR_RS01890 and PALPR_RS01675 | -
rxn05373_c0: 10-methyl-3-hydroxy-dodecanoyl-ACP hydro-lyase | 10-methyl-3-hydroxy-dodecanoyl-ACP -> H2O + 10-methyl-trans-dodec-2-enoyl-ACP | cytosol | 4.2.1.0 | - | -
rxn05436_c0: 10-methyl-trans-dodec-2-enoyl-ACP:NAD+ oxidoreductase (A-specific) | NADH + H+ + 10-methyl-trans-dodec-2-enoyl-ACP -> NAD + 10-methyl-dodecanoyl-ACP | cytosol | 1.3.1.0 | PALPR_RS08695 | -
rxn05375_c0: 10-methyl-dodecanoyl-ACP:malonyl-[acyl-carrier-protein] C-acyltransferase (decarboxylating) | Malonyl-acyl-carrierprotein- + 10-methyl-dodecanoyl-ACP -> CO2 + ACP + 12-methyl-3-oxo-tetra-decanoyl-ACP | cytosol | 2.3.1.0 | PALPR_RS10775 and PALPR_RS01430 and PALPR_RS05725 and PALPR_RS09220 | -
rxn05376_c0: 12-methyl-3-oxo-tetra-decanoyl-ACP:NADP+ oxidoreductase | NADPH + H+ + 12-methyl-3-oxo-tetra-decanoyl-ACP <-> NADP + 12-methyl-3-hydroxy-tetra-decanoyl-ACP | cytosol | 1.1.1.0 | PALPR_RS05730 and PALPR_RS01890 and PALPR_RS01675 | -
rxn05377_c0: 12-methyl-3-hydroxy-tetra-decanoyl-ACP hydro-lyase | 12-methyl-3-hydroxy-tetra-decanoyl-ACP -> H2O + 12-methyl-trans-tetra-dec-2-enoyl-ACP | cytosol | 4.2.1.0 | - | -
rxn05437_c0: 12-methyl-trans-tetra-dec-2-enoyl-ACP:NAD+ oxidoreductase (A-specific) | NADH + H+ + 12-methyl-trans-tetra-dec-2-enoyl-ACP -> NAD + 12-methyl-tetra-decanoyl-ACP | cytosol | 1.3.1.0 | PALPR_RS08695 | -
rxn05379_c0: 12-methyl-tetra-decanoyl-ACP:malonyl-[acyl-carrier-protein] C-acyltransferase (decarboxylating) | Malonyl-acyl-carrierprotein- + 12-methyl-tetra-decanoyl-ACP -> CO2 + ACP + 14-methyl-3-oxo-hexa-decanoyl-ACP | cytosol | 2.3.1.0 | PALPR_RS10775 and PALPR_RS01430 and PALPR_RS05725 and PALPR_RS09220 | -
rxn05380_c0: 14-methyl-3-oxo-hexa-decanoyl-ACP:NADP+ oxidoreductase | NADPH + H+ + 14-methyl-3-oxo-hexa-decanoyl-ACP <-> NADP + 14-methyl-3-hydroxy-hexa-decanoyl-ACP | cytosol | 1.1.1.0 | PALPR_RS05730 and PALPR_RS01890 and PALPR_RS01675 | -
rxn05381_c0: 14-methyl-3-hydroxy-hexa-decanoyl-ACP hydro-lyase | 14-methyl-3-hydroxy-hexa-decanoyl-ACP -> H2O + 14-methyl-trans-hexa-dec-2-enoyl-ACP | cytosol | 4.2.1.0 | - | -
rxn05438_c0: 14-methyl-trans-hexa-dec-2-enoyl-ACP:NAD+ oxidoreductase (A-specific) | NADH + H+ + 14-methyl-trans-hexa-dec-2-enoyl-ACP -> NAD + 14-methyl-hexa-decanoyl-ACP | cytosol | 1.3.1.0 | PALPR_RS08695 | -
rxn10311_c0: anteisoheptadecanoyl-lipoteichoic acid synthesis (n=24), linked, N-acetylglucosamine substituted | 24 UDP-N-acetylglucosamine + Anteisoheptadecanoyllipoteichoic acid (n=24), linked, unsubstituted <-> 24 UDP + Anteisoheptadecanoyllipoteichoic acid (n=24), linked, N-acetyl-D-glucosamine | cytosol | 2.7.8.- | PALPR_RS04095 | -
rxn00973_c0: citrate hydroxymutase | Citrate <-> Isocitrate | cytosol | 4.2.1.3 | PALPR_RS05165 | -
rxn13783_c0: DNA replication | -> DNA replication | cytosol | - | PALPR_RS10150 and PALPR_RS08385 and PALPR_RS09490 and PALPR_RS03590 and PALPR_RS01000 and PALPR_RS08970 and PALPR_RS11160 and PALPR_RS05275 and PALPR_RS12165 and PALPR_RS14530 and PALPR_RS00015 and PALPR_RS08945 and PALPR_RS12035 and PALPR_RS00710 and PALPR_RS04050 | -
rxn12637_c0: aminopeptidase | H2O + gly-asp-L <-> Glycine + L-Aspartate | cytosol | 3.4.13.18 | (PALPR_RS12390 and PALPR_RS03575) or (PALPR_RS12050 and PALPR_RS09270) or PALPR_RS02365 | -
rxn12846_c0: Gly-Phe aminopeptidase | H2O + Gly-Phe <-> Glycine + L-Phenylalanine | cytosol | 3.4.11.2 | (PALPR_RS12390 and PALPR_RS03575) or (PALPR_RS12050 and PALPR_RS09270) or PALPR_RS02365 | -
rxn12641_c0: aminopeptidase | H2O + L-alanylglycine <-> Glycine + L-Alanine | cytosol | 3.4.13.18 | (PALPR_RS12390 and PALPR_RS03575) or (PALPR_RS12050 and PALPR_RS09270) or PALPR_RS02365 | -
rxn12847_c0: Gly-Try aminopeptidase | H2O + Gly-Tyr <-> Glycine + L-Tyrosine | cytosol | 3.4.11.2 | (PALPR_RS12390 and PALPR_RS03575) or (PALPR_RS12050 and PALPR_RS09270) or PALPR_RS02365 | -
rxn12646_c0: aminopeptidase | H2O + Gly-Gln <-> Glycine + L-Glutamine | cytosol | 3.4.13.18 | (PALPR_RS12390 and PALPR_RS03575) or (PALPR_RS12050 and PALPR_RS09270) or PALPR_RS02365 | -
rxn12844_c0: Gly-Cys aminopeptidase | H2O + Gly-Cys <-> Glycine + L-Cysteine | cytosol | 3.4.11.2 | (PALPR_RS12390 and PALPR_RS03575) or (PALPR_RS12050 and PALPR_RS09270) or PALPR_RS02365 | -
rxn12634_c0: methionyl aminopeptidase | H2O + gly-glu-L <-> L-Glutamate + Glycine | cytosol | - | (PALPR_RS12390 and PALPR_RS03575) or (PALPR_RS12050 and PALPR_RS09270) or PALPR_RS02365 | -
rxn01210_c0: 10-Formyltetrahydrofolate:L-glutamate ligase (ADP-forming) | ATP + L-Glutamate + 10-Formyltetrahydrofolate -> ADP + Phosphate + H+ + 10-Formyl-THF-L-glutamate | cytosol | 6.3.2.12, 6.3.2.17 | PALPR_RS03145 | -
rxn12640_c0: methionyl aminopeptidase | H2O + ala-L-glu-L <-> L-Glutamate + L-Alanine | cytosol | - | (PALPR_RS12390 and PALPR_RS03575) or (PALPR_RS12050 and PALPR_RS09270) or PALPR_RS02365 | -
rxn02339_c0: 4-Hydroxy-L-glutamate:2-oxoglutarate aminotransferase | 2-Oxoglutarate + 4-Hydroxy-L-glutamate <-> L-Glutamate + 4-Hydroxy-2-oxoglutarate | cytosol | 2.6.1.23 | PALPR_RS05290 and PALPR_RS07620 and PALPR_RS06085 and PALPR_RS12995 and PALPR_RS07025 | -
rxn02792_c0: gamma-glutamyltranspeptidase family protein | L-Glutamate + H+ + L-3-Cyanoalanine -> H2O + CO2 + gamma-Glutamyl-3-aminopropiononitrile | cytosol | 2.3.2.2 | PALPR_RS07985 | -
rxn12644_c0: methionyl aminopeptidase | H2O + ala-L-Thr-L <-> L-Alanine + L-Threonine | cytosol | - | (PALPR_RS12390 and PALPR_RS03575) or (PALPR_RS12050 and PALPR_RS09270) or PALPR_RS02365 | -
rxn12639_c0: aminopeptidase | H2O + Ala-Gln <-> L-Alanine + L-Glutamine | cytosol | 3.4.13.18 | (PALPR_RS12390 and PALPR_RS03575) or (PALPR_RS12050 and PALPR_RS09270) or PALPR_RS02365 | -
rxn12633_c0: aminopeptidase | H2O + ala-L-asp-L <-> L-Alanine + L-Aspartate | cytosol | 3.4.13.18 | (PALPR_RS12390 and PALPR_RS03575) or (PALPR_RS12050 and PALPR_RS09270) or PALPR_RS02365 | -
rxn12642_c0: aminopeptidase | H2O + Ala-His <-> L-Alanine + L-Histidine | cytosol | 3.4.13.18 | (PALPR_RS12390 and PALPR_RS03575) or (PALPR_RS12050 and PALPR_RS09270) or PALPR_RS02365 | -
rxn12636_c0: methionyl aminopeptidase | H2O + H+ + met-L-ala-L <-> L-Alanine + L-Methionine | cytosol | - | (PALPR_RS12390 and PALPR_RS03575) or (PALPR_RS12050 and PALPR_RS09270) or PALPR_RS02365 | -
rxn12635_c0: aminopeptidase | H2O + Gly-Met <-> Glycine + L-Methionine | cytosol | 3.4.13.18 | (PALPR_RS12390 and PALPR_RS03575) or (PALPR_RS12050 and PALPR_RS09270) or PALPR_RS02365 | -
rxn12845_c0: Gly-Leu aminopeptidase | H2O + Gly-Leu <-> Glycine + L-Leucine | cytosol | 3.4.11.2 | (PALPR_RS12390 and PALPR_RS03575) or (PALPR_RS12050 and PALPR_RS09270) or PALPR_RS02365 | -
rxn12645_c0: methionyl aminopeptidase | H2O + gly-asn-L <-> Glycine + L-Asparagine | cytosol | - | (PALPR_RS12390 and PALPR_RS03575) or (PALPR_RS12050 and PALPR_RS09270) or PALPR_RS02365 | -
rxn10060_c0: NAD kinase (dTTP) | NAD + TTP <-> NADP + H+ + dTDP | cytosol | 2.7.1.23 | PALPR_RS14260 | -
rxn10307_c0: palmitoyl-lipoteichoic acid synthesis (n=24), linked, N-acetylglucosamine substituted | 24 UDP-N-acetylglucosamine + Palmitoyllipoteichoic acid (n=24), linked, unsubstituted <-> 24 UDP + Palmitoyllipoteichoic acid (n=24), linked, N-acetyl-D-glucosamine | cytosol | 2.7.8.- | PALPR_RS04095 | -
rxn12638_c0: methionyl aminopeptidase | H2O + gly-pro-L -> Glycine + L-Proline | cytosol | - | (PALPR_RS12390 and PALPR_RS03575) or (PALPR_RS12050 and PALPR_RS09270) or PALPR_RS02365 | -
rxn02268_c0: (S)-2-methylbutanoyl-CoA:oxygen 2,3-oxidoreductase | O2 + 2 2-Methylbutyryl-CoA -> 2 H2O + 2 Tiglyl-CoA | cytosol | 1.3.99.2 | PALPR_RS13575 | -
rxn05248_c0: FACOAL150(anteiso) | ATP + CoA + fa4 -> PPi + AMP + fa4coa | cytosol | 6.2.1.3 | PALPR_RS12005 and PALPR_RS10765 and PALPR_RS14470 and PALPR_RS06030 and PALPR_RS12485 | -
rxn10314_c0: anteisopentadecanoyl-lipoteichoic acid synthesis (n=24), linked, N-acetylglucosamine substituted | 24 UDP-N-acetylglucosamine + Anteisopentadecanoyllipoteichoic acid (n=24), linked, unsubstituted <-> 24 UDP + Anteisopentadecanoyllipoteichoic acid (n=24), linked, N-acetyl-D-glucosamine | cytosol | 2.7.8.- | PALPR_RS04095 | -
rxn05229_c0: NCAIR synthetase and NCAIR mutase | ATP + H2CO3 + AIR -> ADP + Phosphate + H+ + 5'-Phosphoribosyl-4-carboxy-5-aminoimidazole | cytosol | - | PALPR_RS14215 | -
rxn05450_c0: 14-methyl-trans-pentadec-2-enoyl-ACP:NAD+ oxidoreductase (A-specific) | NADH + H+ + 14-methyl-trans-pentadec-2-enoyl-ACP -> NAD + 14-methyl-pentadecanoyl-ACP | cytosol | 1.3.1.0 | PALPR_RS08695 | -
rxn06673_c0: Acetyl-CoA:carbon-dioxide ligase (ADP-forming) | Acetyl-CoA + Carboxybiotin-carboxyl-carrier protein -> Malonyl-CoA + Holo-[carboxylase] | cytosol | 6.4.1.2 | PALPR_RS02625 and PALPR_RS04865 | -
rxn05448_c0: 10-methyl-trans-undec-2-enoyl-ACP:NAD+ oxidoreductase (A-specific) | NADH + H+ + 10-methyl-trans-undec-2-enoyl-ACP -> NAD + 10-methyl-undecanoyl-ACP | cytosol | 1.3.1.0 | PALPR_RS08695 | -
rxn05425_c0: 10-methyl-undecanoyl-ACP:malonyl-[acyl-carrier-protein] C-acyltransferase (decarboxylating) | Malonyl-acyl-carrierprotein- + 10-methyl-undecanoyl-ACP -> CO2 + ACP + 12-methyl-3-oxo-tridecanoyl-ACP | cytosol | 2.3.1.0 | PALPR_RS10775 and PALPR_RS01430 and PALPR_RS05725 and PALPR_RS09220 | -
rxn05426_c0: 12-methyl-3-oxo-tridecanoyl-ACP:NADP+ oxidoreductase | NADPH + H+ + 12-methyl-3-oxo-tridecanoyl-ACP <-> NADP + 12-methyl-3-hydroxy-tridecanoyl-ACP | cytosol | 1.1.1.0 | PALPR_RS05730 and PALPR_RS01890 and PALPR_RS01675 | -
rxn05446_c0: 6-methyl-trans-hept-2-enoyl-ACP:NAD+ oxidoreductase (A-specific) | NADH + H+ + 6-methyl-trans-hept-2-enoyl-ACP -> NAD + 6-methyl-heptanoyl-ACP | cytosol | 1.3.1.0 | PALPR_RS08695 | -
rxn05417_c0: 6-methyl-heptanoyl-ACP:malonyl-[acyl-carrier-protein] C-acyltransferase (decarboxylating) | Malonyl-acyl-carrierprotein- + 6-methyl-heptanoyl-ACP -> CO2 + ACP + 8-methyl-3-oxo-nonanoyl-ACP | cytosol | 2.3.1.0 | PALPR_RS10775 and PALPR_RS01430 and PALPR_RS05725 and PALPR_RS09220 | -
rxn05418_c0: 8-methyl-3-oxo-nonanoyl-ACP:NADP+ oxidoreductase | NADPH + H+ + 8-methyl-3-oxo-nonanoyl-ACP <-> NADP + 8-methyl-3-hydroxy-nonanoyl-ACP | cytosol | 1.1.1.0 | PALPR_RS05730 and PALPR_RS01890 and PALPR_RS01675 | -
rxn09562_c0: guanylate kinase (GMP:dATP) | H+ + dATP + GMP <-> GDP + dADP | cytosol | - | PALPR_RS03360 | -
rxn13784_c0: RNA transcription | -> RNA transcription | cytosol | - | PALPR_RS12535 and PALPR_RS10920 and PALPR_RS10770 and PALPR_RS14420 and PALPR_RS00550 and PALPR_RS09950 and PALPR_RS12415 and PALPR_RS05185 and PALPR_RS08625 and PALPR_RS06875 and PALPR_RS08630 | -
rxn09988_c0: alpha-N-arabinofuranosidase | 2 H2O + Arabinan -> 3 L-Arabinose | cytosol | 3.2.1.55 | (PALPR_RS00375 and PALPR_RS02865 and PALPR_RS02855 and PALPR_RS03280 and PALPR_RS01700) or PALPR_RS13845 | -
rxn00058_c0: Ferrocytochrome-c:oxygen oxidoreductase | O2 + 4 H+ + 4 Cytochrome c2+ <-> 2 H2O + 4 Cytochrome c3+ | cytosol | 1.7.2.1, 1.9.3.1 | PALPR_RS14605 or PALPR_RS14590 or PALPR_RS14595 | -
rxn12643_c0: aminopeptidase | H2O + Ala-Leu -> L-Alanine + L-Leucine | cytosol | 3.4.13.18 | (PALPR_RS12390 and PALPR_RS03575) or (PALPR_RS12050 and PALPR_RS09270) or PALPR_RS02365 | -
rxn05251_c0: FACOAL170(anteiso) | ATP + CoA + fa12 -> PPi + AMP + fa12coa | cytosol | 6.2.1.3 | PALPR_RS12005 and PALPR_RS10765 and PALPR_RS14470 and PALPR_RS06030 and PALPR_RS12485 | -
rxn13782_c0: Protein biosynthesis | -> Protein biosynthesis | cytosol | - | PALPR_RS06570 and PALPR_RS03385 and PALPR_RS06625 and PALPR_RS12290 and PALPR_RS06400 and PALPR_RS12375 and PALPR_RS10400 and PALPR_RS06100 and PALPR_RS12355 and PALPR_RS12365 and PALPR_RS12380 and PALPR_RS12300 and PALPR_RS01625 and PALPR_RS12960 and PALPR_RS12295 and PALPR_RS06395 and PALPR_RS12345 and PALPR_RS13390 and PALPR_RS12455 and PALPR_RS08620 and PALPR_RS06640 and PALPR_RS07410 and PALPR_RS12350 and PALPR_RS12410 and PALPR_RS09655 and PALPR_RS05845 and PALPR_RS12320 and PALPR_RS12360 and PALPR_RS08610 and PALPR_RS12310 and PALPR_RS12970 and PALPR_RS08615 and PALPR_RS06645 and PALPR_RS09365 and PALPR_RS12370 and PALPR_RS15160 and PALPR_RS12420 and PALPR_RS12330 and PALPR_RS12400 and PALPR_RS12340 and PALPR_RS11360 and PALPR_RS10995 and PALPR_RS12265 and PALPR_RS14265 and PALPR_RS12405 and PALPR_RS06635 and PALPR_RS12335 and PALPR_RS12285 and PALPR_RS09200 and PALPR_RS12305 and PALPR_RS06390 and PALPR_RS01335 and PALPR_RS12325 and PALPR_RS12270 and PALPR_RS01620 and PALPR_RS03140 and PALPR_RS12280 and PALPR_RS01615 and PALPR_RS10540 and PALPR_RS05840 and PALPR_RS08355 and PALPR_RS08550 and PALPR_RS06035 and PALPR_RS06095 and PALPR_RS06460 and PALPR_RS14275 and PALPR_RS08925 and PALPR_RS12315 and PALPR_RS14455 | -
rxn02187_c0: 2-Acetolactate methylmutase | ALCTT <-> 2-Oxo-3-hydroxyisovalerate | cytosol | 5.4.99.3 | PALPR_RS00700 | -
rxn05460_c0: 3-Oxooctodecanoyl-ACP:malonyl-[acyl-carrier-protein] C-acyltransferase (decarboxylating) | hexadecanoyl-acp + Malonyl-acyl-carrierprotein- -> CO2 + ACP + 3-Oxooctodecanoyl-ACP | cytosol | 2.3.1.0 | PALPR_RS10775 and PALPR_RS01430 and PALPR_RS05725 and PALPR_RS09220 | -
rxn05461_c0: 3-Hydroxyoctodecanoyl-ACP:NADP+ oxidoreductase | NADPH + H+ + 3-Oxooctodecanoyl-ACP <-> NADP + 3-Hydroxyoctodecanoyl-ACP | cytosol | 1.1.1.0 | PALPR_RS05730 and PALPR_RS01890 and PALPR_RS01675 | -
rxn10313_c0: isopentadecanoyl-lipoteichoic acid synthesis (n=24), linked, N-acetylglucosamine substituted | 24 UDP-N-acetylglucosamine + Isopentadecanoyllipoteichoic acid (n=24), linked, unsubstituted <-> 24 UDP + Isopentadecanoyllipoteichoic acid (n=24), linked, N-acetyl-D-glucosamine | cytosol | 2.7.8.- | PALPR_RS04095 | -
rxn04132_c0: rxn04132 | H2O + 5-Hydroxyisourate -> CO2 + H+ + (R)-Allantoin | cytosol | - | - | -
rxn00559_c0: D-mannose-6-phosphate aldose-ketose-isomerase | D-mannose-6-phosphate <-> D-fructose-6-phosphate | cytosol | 5.3.1.8 | PALPR_RS05365 | -
rxn00547_c0: ATP:D-fructose 6-phosphotransferase | ATP + D-Fructose <-> ADP + H+ + D-fructose-6-phosphate | cytosol | 2.7.1.1, 2.7.1.4 | PALPR_RS00530 | -
rxn00558_c0: D-glucose-6-phosphate aldose-ketose-isomerase | D-glucose-6-phosphate <-> D-fructose-6-phosphate | cytosol | 5.3.1.9 | PALPR_RS15150 | -
rxn10310_c0: isoheptadecanoyl-lipoteichoic acid synthesis (n=24), linked, N-acetylglucosamine substituted | 24 UDP-N-acetylglucosamine + Isoheptadecanoyllipoteichoic acid (n=24), linked, unsubstituted <-> 24 UDP + Isoheptadecanoyllipoteichoic acid (n=24), linked, N-acetyl-D-glucosamine | cytosol | 2.7.8.- | PALPR_RS04095 | -
rxn05247_c0: FACOAL140(ISO) | ATP + CoA + fa1 -> PPi + AMP + fa1coa | cytosol | 6.2.1.3 | PALPR_RS12005 and PALPR_RS10765 and PALPR_RS14470 and PALPR_RS06030 and PALPR_RS12485 | -
rxn09978_c0: beta-glucosidase (methyl-alpha-D-glucoside) | H2O + alpha-Methyl-D-glucoside <-> D-Glucose + Methanol | cytosol | 3.2.1.21 | PALPR_RS14525 and PALPR_RS01695 and PALPR_RS08155 and PALPR_RS10610 and PALPR_RS06335 and PALPR_RS10055 and PALPR_RS01230 and PALPR_RS08150 and PALPR_RS12765 and PALPR_RS10595 | -
rxn00223_c0: D-glucose aldose-ketose-isomerase | D-Glucose <-> D-Fructose | cytosol | 5.3.1.5 | PALPR_RS03420 | -
rxn09979_c0: beta-glucosidase | H2O + beta-Methylglucoside <-> D-Glucose + Methanol | cytosol | 3.2.1.21 | PALPR_RS14525 and PALPR_RS01695 and PALPR_RS08155 and PALPR_RS10610 and PALPR_RS06335 and PALPR_RS10055 and PALPR_RS01230 and PALPR_RS08150 and PALPR_RS12765 and PALPR_RS10595 | -
rxn05445_c0: 4-methyl-trans-pent-2-enoyl-ACP:NAD+ oxidoreductase (A-specific) | NADH + H+ + 4-methyl-trans-pent-2-enoyl-ACP -> NAD + 4-methyl-pentanoyl-ACP | cytosol | 1.3.1.0 | PALPR_RS08695 | -
rxn05413_c0: 4-methyl-pentanoyl-ACP:malonyl-[acyl-carrier-protein] C-acyltransferase (decarboxylating) | Malonyl-acyl-carrierprotein- + 4-methyl-pentanoyl-ACP -> CO2 + ACP + 6-methyl-3-oxo-heptanoyl-ACP | cytosol | 2.3.1.0 | PALPR_RS10775 and PALPR_RS01430 and PALPR_RS05725 and PALPR_RS09220 | -
rxn05414_c0: 6-methyl-3-oxo-heptanoyl-ACP:NADP+ oxidoreductase | NADPH + H+ + 6-methyl-3-oxo-heptanoyl-ACP <-> NADP + 6-methyl-3-hydroxy-heptanoyl-ACP | cytosol | 1.1.1.0 | PALPR_RS05730 and PALPR_RS01890 and PALPR_RS01675 | -
rxn05449_c0: 12-methyl-trans-tridec-2-enoyl-ACP:NAD+ oxidoreductase (A-specific) | NADH + H+ + 12-methyl-trans-tridec-2-enoyl-ACP -> NAD + 12-methyl-tridecanoyl-ACP | cytosol | 1.3.1.0 | PALPR_RS08695 | -
rxn05429_c0: 12-methyl-tridecanoyl-ACP:malonyl-[acyl-carrier-protein] C-acyltransferase (decarboxylating) | Malonyl-acyl-carrierprotein- + 12-methyl-tridecanoyl-ACP -> CO2 + ACP + 14-methyl-3-oxo-pentadecanoyl-ACP | cytosol | 2.3.1.0 | PALPR_RS10775 and PALPR_RS01430 and PALPR_RS05725 and PALPR_RS09220 | -
rxn05430_c0: 14-methyl-3-oxo-pentadecanoyl-ACP:NADP+ oxidoreductase | NADPH + H+ + 14-methyl-3-oxo-pentadecanoyl-ACP <-> NADP + 14-methyl-3-hydroxy-pentadecanoyl-ACP | cytosol | 1.1.1.0 | PALPR_RS05730 and PALPR_RS01890 and PALPR_RS01675 | -
rxn00743_c0: Glycerone phosphate phosphohydrolase (alkaline optimum) | H2O + Glycerone-phosphate -> Phosphate + Glycerone | cytosol | 3.1.3.1, 3.1.3.2 | PALPR_RS11325 | -
rxn10202_c0: glycerol-3-phosphate: acyl-coa acyltransferase (16:0) | H+ + Glycerol-3-phosphate + Palmitoyl-CoA -> CoA + 1-hexadecanoyl-sn-glycerol 3-phosphate | cytosol | 2.3.1.15 | PALPR_RS00155 | -
rxn10211_c0: palmitoyl-1-acylglycerol-3-phosphate O-acyltransferase | Palmitoyl-CoA + 1-hexadecanoyl-sn-glycerol 3-phosphate -> CoA + 1,2-dihexadecanoyl-sn-glycerol 3-phosphate | cytosol | 2.3.1.51 | PALPR_RS03320 and PALPR_RS00340 | -
rxn05252_c0: FACOAL170(ISO) | ATP + CoA + fa11 -> PPi + AMP + fa11coa | cytosol | 6.2.1.3 | PALPR_RS12005 and PALPR_RS10765 and PALPR_RS14470 and PALPR_RS06030 and PALPR_RS12485 | -
rxn10309_c0: stearoyl-lipoteichoic acid synthesis (n=24), linked, N-acetylglucosamine substituted | 24 UDP-N-acetylglucosamine + Stearoyllipoteichoic acid (n=24), linked, unsubstituted <-> 24 UDP + Stearoyllipoteichoic acid (n=24), linked, N-acetyl-D-glucosamine | cytosol | 2.7.8.- | PALPR_RS04095 | -
rxn05249_c0: FACOAL150(ISO) | ATP + CoA + fa3 -> PPi + AMP + fa3coa | cytosol | 6.2.1.3 | PALPR_RS12005 and PALPR_RS10765 and PALPR_RS14470 and PALPR_RS06030 and PALPR_RS12485 | -
rxn01241_c0: Dihydrolipoamide:NAD+ oxidoreductase | NAD + Dihydrolipoamide <-> NADH + H+ + Lipoamide | cytosol | 1.8.1.4 | PALPR_RS11415 | -
rxn10315_c0: isohexadecanoyl-lipoteichoic acid synthesis (n=24), linked, N-acetylglucosamine substituted | 24 UDP-N-acetylglucosamine + Isohexadecanoyllipoteichoic acid (n=24), linked, unsubstituted <-> 24 UDP + Isohexadecanoyllipoteichoic acid (n=24), linked, N-acetyl-D-glucosamine | cytosol | 2.7.8.- | PALPR_RS04095 | -
rxn05447_c0: 8-methyl-trans-non-2-enoyl-ACP:NAD+ oxidoreductase (A-specific) | NADH + H+ + 8-methyl-trans-non-2-enoyl-ACP -> NAD + 8-methyl-nonanoyl-ACP | cytosol | 1.3.1.0 | PALPR_RS08695 | -
rxn05421_c0: 8-methyl-nonanoyl-ACP:malonyl-[acyl-carrier-protein] C-acyltransferase (decarboxylating) | Malonyl-acyl-carrierprotein- + 8-methyl-nonanoyl-ACP -> CO2 + ACP + 10-methyl-3-oxo-undecanoyl-ACP | cytosol | 2.3.1.0 | PALPR_RS10775 and PALPR_RS01430 and PALPR_RS05725 and PALPR_RS09220 | -
rxn05422_c0: 10-methyl-3-oxo-undecanoyl-ACP:NADP+ oxidoreductase | NADPH + H+ + 10-methyl-3-oxo-undecanoyl-ACP <-> NADP + 10-methyl-3-hydroxy-undecanoyl-ACP | cytosol | 1.1.1.0 | PALPR_RS05730 and PALPR_RS01890 and PALPR_RS01675 | -
rxn05740_c0: 1,4-alpha-glucan-branching enzyme | Phosphate + Glycogen <-> Glucose-1-phosphate + glycogen(n-1) | cytosol | - | PALPR_RS00755 | -
rxn04133_c0: rxn04133 | H2O + 5-Hydroxyisourate -> CO2 + H+ + Allantoin | cytosol | - | - | -
rxn10308_c0: myristoyl-lipoteichoic acid synthesis (n=24), linked, N-acetylglucosamine substituted | 24 UDP-N-acetylglucosamine + Myristoyllipoteichoic acid (n=24), linked, unsubstituted <-> 24 UDP + Myristoyllipoteichoic acid (n=24), linked, N-acetyl-D-glucosamine | cytosol | 2.7.8.- | PALPR_RS04095 | -
rxn06526_c0: protein-dithiol:NADP+ oxidoreductase | NADP + Protein dithiol <-> NADPH + H+ + Protein disulfide | cytosol | 1.8.1.8 | PALPR_RS12655 | -
rxn00950_c0: Cystathionine L-homocysteine-lyase (deaminating) | H2O + Cystathionine -> NH3 + Pyruvate + Homocysteine | cytosol | 4.4.1.8 | PALPR_RS06755 | -
rxn05938_c0: pyruvate ferredoxin oxidoreductase | CO2 + Acetyl-CoA + H+ + Reducedferredoxin <-> CoA + Pyruvate + Oxidizedferredoxin | cytosol | 1.2.7.1 | PALPR_RS01840 | -
rxn02185_c0: 2-Acetolactate pyruvate-lyase (carboxylating) | TPP + ALCTT <-> Pyruvate + 2-Hydroxyethyl-ThPP | cytosol | 2.2.1.6 | PALPR_RS00690 and PALPR_RS00685 | -
rxn03194_c0: (S)-2-Aceto-2-hydroxybutanoate pyruvate-lyase (carboxylating) | 2-Oxobutyrate + 2-Hydroxyethyl-ThPP <-> TPP + 2-Aceto-2-hydroxybutanoate | cytosol | 2.2.1.6 | PALPR_RS00690 and PALPR_RS00685 | -
rxn05902_c0: sulphite reductase | 3 H2O + H2S + 3 Oxidizedferredoxin <-> 6 H+ + Sulfite + 3 Reducedferredoxin | cytosol | 1.8.7.1 | PALPR_RS08070 | -
rxn05464_c0: trans-Octodec-2-enoyl-ACP:NAD+ oxidoreductase (A-specific) | NADH + H+ + trans-Octodec-2-enoyl-ACP -> NAD + Octodecanoyl-ACP | cytosol | 1.3.1.0 | PALPR_RS08695 | -
rxn01923_c0: 2-Methylpropanoyl-CoA:oxygen 2,3-oxidoreductase | O2 + 2 Isobutyryl-CoA -> 2 H2O + 2 Methacrylyl-CoA | cytosol | 1.3.99.2 | PALPR_RS13575 | -
rxn10312_c0: isotetradecanoyl-lipoteichoic acid synthesis (n=24), linked, N-acetylglucosamine substituted | 24 UDP-N-acetylglucosamine + Isotetradecanoyllipoteichoic acid (n=24), linked, unsubstituted <-> 24 UDP + Isotetradecanoyllipoteichoic acid (n=24), linked, N-acetyl-D-glucosamine | cytosol | 2.7.8.- | PALPR_RS04095 | -
rxn12008_c0: rxn12008 | Isopentenyldiphosphate + all-trans-Heptaprenyl diphosphate -> PPi + H+ + Farnesylfarnesylgeraniol | cytosol | 2.5.1.- | - | -
rxn12225_c0: 2-octaprenylphenol hydroxylase | O2 + 2 2-Octaprenylphenol -> 2 2-Octaprenyl-6-hydroxyphenol | cytosol | - | - | -
rxn12224_c0: 2-octaprenyl-6-methoxyphenol hydroxylase | O2 + 2-Octaprenyl-6-methoxyphenol -> H2O + 2-Octaprenyl-6-methoxy-1,4-benzoquinone | cytosol | - | - | -
rxn12239_c0: 4-hydroxy-benzyl-alcohol dehydrogenase | NAD + 4-Hydroxy-benzylalcohol -> NADH + H+ + p-Hydroxybenzaldehyde | cytosol | - | - | -
rxn01072_c0: Ethanolamine:oxygen oxidoreductase (deaminating) | NH3 + H2O2 + Glycolaldehyde -> H2O + O2 + Aminoethanol | cytosol | 1.4.3.8 | - | -
rxn07438_c0: peptide-methionine:thioredoxin-disulfide S-oxidoreductase | H2O + trdox + Peptide-L-methionine <-> trdrd + Peptide-L-methionine (R)-S-oxide | cytosol | 1.8.4.12 | PALPR_RS02950 | -
rxn09296_c0: hydrogen peroxide reductase (thioredoxin) | H2O2 + trdrd -> 2 H2O + trdox | cytosol | 1.11.1.- | PALPR_RS07595 and PALPR_RS00125 and PALPR_RS01285 and PALPR_RS08950 | -
rxn00125_c0: S-Adenosyl-L-methionine hydrolase | H+ + 5-Methylthioadenosine + L-Homoserine -> H2O + S-Adenosyl-L-methionine | cytosol | 3.3.1.2 | - | -
rxn13085_c0: Spermidine synthase | S-Adenosyl-L-methionine + Putrescine -> CO2 + 5-Methylthioadenosine + Spermidine | cytosol | - | - | -